One subsystem of model_modified (SysBioChalmers/EnzymeConstrained_humanModels), a genome-scale metabolic model of Homo sapiens: 59 reactions and 14 genes.

1. HMR_7335, EC 2.4.99.6
   CMP-N-acetylneuraminate + l2fn2m2masn => CMP + H+ + keratan sulfate I biosynthesis, precursor 1  (Golgi apparatus)
   Genes: ST3GAL4 or ST3GAL3

2. HMR_7336
   keratan sulfate I biosynthesis, precursor 1 + UDP-N-acetylglucosamine => H+ + keratan sulfate I biosynthesis, precursor 2 + UDP  (Golgi apparatus)
   Genes: B3GNT2 or B4GAT1 or QTGAL or B3GNT3

3. HMR_7337
   keratan sulfate I biosynthesis, precursor 2 + UDP-galactose => H+ + keratan sulfate I biosynthesis, precursor 3 + UDP  (Golgi apparatus)
   Genes: B4GALT1 or B4GALT2 or B4GALT5 or B4GALT3

4. HMR_7338
   keratan sulfate I biosynthesis, precursor 3 + UDP-N-acetylglucosamine => H+ + keratan sulfate I biosynthesis, precursor 4 + UDP  (Golgi apparatus)
   Genes: B3GNT2 or B4GAT1 or QTGAL or B3GNT3

5. HMR_7339, EC 2.8.2.-
   keratan sulfate I biosynthesis, precursor 4 + PAPS => H+ + keratan sulfate I biosynthesis, precursor 5 + PAP  (Golgi apparatus)
   Genes: CHST5

6. HMR_7340
   keratan sulfate I biosynthesis, precursor 5 + UDP-galactose => H+ + keratan sulfate I biosynthesis, precursor 6 + UDP  (Golgi apparatus)
   Genes: B4GALT1 or B4GALT2 or B4GALT5 or B4GALT3

7. HMR_7341
   keratan sulfate I biosynthesis, precursor 6 + UDP-N-acetylglucosamine => H+ + keratan sulfate I biosynthesis, precursor 7 + UDP  (Golgi apparatus)
   Genes: B3GNT2 or B4GAT1 or QTGAL or B3GNT3

8. HMR_7342, EC 2.8.2.-
   keratan sulfate I biosynthesis, precursor 7 + PAPS => H+ + keratan sulfate I biosynthesis, precursor 8 + PAP  (Golgi apparatus)
   Genes: CHST5

9. HMR_7343
   keratan sulfate I biosynthesis, precursor 8 + UDP-galactose => H+ + keratan sulfate I biosynthesis, precursor 9 + UDP  (Golgi apparatus)
   Genes: B4GALT1 or B4GALT2 or B4GALT5 or B4GALT3

10. HMR_7344
   keratan sulfate I biosynthesis, precursor 9 + UDP-N-acetylglucosamine => H+ + keratan sulfate I biosynthesis, precursor 10 + UDP  (Golgi apparatus)
   Genes: B3GNT2 or B4GAT1 or QTGAL or B3GNT3

11. HMR_7345, EC 2.8.2.-
   keratan sulfate I biosynthesis, precursor 10 + PAPS => H+ + keratan sulfate I biosynthesis, precursor 11 + PAP  (Golgi apparatus)
   Genes: CHST5

12. HMR_7346
   keratan sulfate I biosynthesis, precursor 11 + UDP-galactose => H+ + keratan sulfate I biosynthesis, precursor 12 + UDP  (Golgi apparatus)
   Genes: B4GALT1 or B4GALT2 or B4GALT5 or B4GALT3

13. HMR_7347
   keratan sulfate I biosynthesis, precursor 12 + UDP-N-acetylglucosamine => H+ + keratan sulfate I biosynthesis, precursor 13 + UDP  (Golgi apparatus)
   Genes: B3GNT2 or B4GAT1 or QTGAL or B3GNT3

14. HMR_7348, EC 2.8.2.-
   keratan sulfate I biosynthesis, precursor 13 + PAPS => H+ + keratan sulfate I biosynthesis, precursor 14 + PAP  (Golgi apparatus)
   Genes: CHST5

15. HMR_7349
   keratan sulfate I biosynthesis, precursor 14 + UDP-galactose => H+ + keratan sulfate I biosynthesis, precursor 15 + UDP  (Golgi apparatus)
   Genes: B4GALT1 or B4GALT2 or B4GALT5 or B4GALT3

16. HMR_7350
   keratan sulfate I biosynthesis, precursor 15 + UDP-N-acetylglucosamine => H+ + keratan sulfate I biosynthesis, precursor 16 + UDP  (Golgi apparatus)
   Genes: B3GNT2 or B4GAT1 or QTGAL or B3GNT3

17. HMR_7351, EC 2.8.2.-
   keratan sulfate I biosynthesis, precursor 16 + PAPS => H+ + keratan sulfate I biosynthesis, precursor 17 + PAP  (Golgi apparatus)
   Genes: CHST5

18. HMR_7352
   keratan sulfate I biosynthesis, precursor 17 + UDP-galactose => H+ + keratan sulfate I biosynthesis, precursor 18 + UDP  (Golgi apparatus)
   Genes: B4GALT1 or B4GALT2 or B4GALT5 or B4GALT3

19. HMR_7353
   keratan sulfate I biosynthesis, precursor 18 + UDP-N-acetylglucosamine => H+ + keratan sulfate I biosynthesis, precursor 19 + UDP  (Golgi apparatus)
   Genes: B3GNT2 or B4GAT1 or QTGAL or B3GNT3

20. HMR_7354, EC 2.8.2.-
   keratan sulfate I biosynthesis, precursor 19 + PAPS => H+ + keratan sulfate I biosynthesis, precursor 20 + PAP  (Golgi apparatus)
   Genes: CHST5

21. HMR_7355
   keratan sulfate I biosynthesis, precursor 20 + UDP-galactose => H+ + keratan sulfate I biosynthesis, precursor 21 + UDP  (Golgi apparatus)
   Genes: B4GALT1 or B4GALT2 or B4GALT5 or B4GALT3

22. HMR_7356
   keratan sulfate I biosynthesis, precursor 21 + UDP-N-acetylglucosamine => H+ + keratan sulfate I biosynthesis, precursor 22 + UDP  (Golgi apparatus)
   Genes: B3GNT2 or B4GAT1 or QTGAL or B3GNT3

23. HMR_7357, EC 2.8.2.-
   keratan sulfate I biosynthesis, precursor 22 + PAPS => H+ + keratan sulfate I biosynthesis, precursor 23 + PAP  (Golgi apparatus)
   Genes: CHST5

24. HMR_7358
   keratan sulfate I biosynthesis, precursor 23 + UDP-galactose => H+ + keratan sulfate I biosynthesis, precursor 24 + UDP  (Golgi apparatus)
   Genes: B4GALT1 or B4GALT2 or B4GALT5 or B4GALT3

25. HMR_7359
   keratan sulfate I biosynthesis, precursor 24 + UDP-N-acetylglucosamine => H+ + keratan sulfate I biosynthesis, precursor 25 + UDP  (Golgi apparatus)
   Genes: B3GNT2 or B4GAT1 or QTGAL or B3GNT3

26. HMR_7360, EC 2.8.2.-
   keratan sulfate I biosynthesis, precursor 25 + PAPS => H+ + keratan sulfate I biosynthesis, precursor 26 + PAP  (Golgi apparatus)
   Genes: CHST5

27. HMR_7361
   keratan sulfate I biosynthesis, precursor 26 + UDP-galactose => H+ + keratan sulfate I biosynthesis, precursor 27 + UDP  (Golgi apparatus)
   Genes: B4GALT1 or B4GALT2 or B4GALT5 or B4GALT3

28. HMR_7362
   keratan sulfate I biosynthesis, precursor 27 + UDP-N-acetylglucosamine => H+ + keratan sulfate I biosynthesis, precursor 28 + UDP  (Golgi apparatus)
   Genes: B3GNT2 or B4GAT1 or QTGAL or B3GNT3

29. HMR_7363, EC 2.8.2.-
   keratan sulfate I biosynthesis, precursor 28 + PAPS => H+ + keratan sulfate I biosynthesis, precursor 29 + PAP  (Golgi apparatus)
   Genes: CHST5

30. HMR_7364
   keratan sulfate I biosynthesis, precursor 29 + UDP-galactose => H+ + keratan sulfate I biosynthesis, precursor 30 + UDP  (Golgi apparatus)
   Genes: B4GALT1 or B4GALT2 or B4GALT5 or B4GALT3

31. HMR_7365
   keratan sulfate I biosynthesis, precursor 30 + UDP-N-acetylglucosamine => H+ + keratan sulfate I biosynthesis, precursor 31 + UDP  (Golgi apparatus)
   Genes: B3GNT2 or B4GAT1 or QTGAL or B3GNT3

32. HMR_7366, EC 2.8.2.-
   keratan sulfate I biosynthesis, precursor 31 + PAPS => H+ + keratan sulfate I biosynthesis, precursor 32 + PAP  (Golgi apparatus)
   Genes: CHST5

33. HMR_7367
   keratan sulfate I biosynthesis, precursor 32 + UDP-galactose => H+ + keratan sulfate I biosynthesis, precursor 33 + UDP  (Golgi apparatus)
   Genes: B4GALT1 or B4GALT2 or B4GALT5 or B4GALT3

34. HMR_7368
   keratan sulfate I biosynthesis, precursor 33 + UDP-N-acetylglucosamine => H+ + keratan sulfate I biosynthesis, precursor 34 + UDP  (Golgi apparatus)
   Genes: B3GNT2 or B4GAT1 or QTGAL or B3GNT3

35. HMR_7369, EC 2.8.2.-
   keratan sulfate I biosynthesis, precursor 34 + PAPS => H+ + keratan sulfate I biosynthesis, precursor 35 + PAP  (Golgi apparatus)
   Genes: CHST5

36. HMR_7370
   keratan sulfate I biosynthesis, precursor 35 + UDP-galactose => H+ + keratan sulfate I biosynthesis, precursor 36 + UDP  (Golgi apparatus)
   Genes: B4GALT1 or B4GALT2 or B4GALT5 or B4GALT3

37. HMR_7371, EC 2.8.2.17, 2.8.2.21
   keratan sulfate I biosynthesis, precursor 36 + PAPS => H+ + keratan sulfate I + PAP  (Golgi apparatus)
   Genes: CHST3

38. HMR_7442, EC 2.4.99.4
   CMP-N-acetylneuraminate + core 2 => CMP + H+ + keratan sulfate II biosynthesis, precursor 1  (Golgi apparatus)
   Genes: ST3GAL1 or ST3GAL4 or ST3GAL2

39. HMR_7443
   keratan sulfate II biosynthesis, precursor 1 + UDP-galactose => H+ + keratan sulfate II biosynthesis, precursor 2 + UDP  (Golgi apparatus)
   Genes: B4GALT1 or B4GALT2 or B4GALT5 or B4GALT3

40. HMR_7444
   keratan sulfate II biosynthesis, precursor 2 + UDP-N-acetylglucosamine => H+ + keratan sulfate II biosynthesis, precursor 3 + UDP  (Golgi apparatus)
   Genes: B3GNT2 or B4GAT1 or QTGAL or B3GNT3

41. HMR_7445
   keratan sulfate II biosynthesis, precursor 3 + UDP-galactose => H+ + keratan sulfate II biosynthesis, precursor 4 + UDP  (Golgi apparatus)
   Genes: B4GALT1 or B4GALT2 or B4GALT5 or B4GALT3

42. HMR_7446
   keratan sulfate II biosynthesis, precursor 4 + UDP-N-acetylglucosamine => H+ + keratan sulfate II biosynthesis, precursor 5 + UDP  (Golgi apparatus)
   Genes: B3GNT2 or B4GAT1 or QTGAL or B3GNT3

43. HMR_7447, EC 2.8.2.-
   keratan sulfate II biosynthesis, precursor 5 + PAPS => H+ + keratan sulfate II biosynthesis, precursor 6 + PAP  (Golgi apparatus)
   Genes: CHST5

44. HMR_7448
   keratan sulfate II biosynthesis, precursor 6 + UDP-galactose => H+ + keratan sulfate II biosynthesis, precursor 7 + UDP  (Golgi apparatus)
   Genes: B4GALT1 or B4GALT2 or B4GALT5 or B4GALT3

45. HMR_7449
   keratan sulfate II biosynthesis, precursor 7 + UDP-N-acetylglucosamine => H+ + keratan sulfate II biosynthesis, precursor 8 + UDP  (Golgi apparatus)
   Genes: B3GNT2 or B4GAT1 or QTGAL or B3GNT3

46. HMR_7450, EC 2.8.2.-
   keratan sulfate II biosynthesis, precursor 8 + PAPS => H+ + keratan sulfate II biosynthesis, precursor 9 + PAP  (Golgi apparatus)
   Genes: CHST5

47. HMR_7451
   keratan sulfate II biosynthesis, precursor 9 + UDP-galactose => H+ + keratan sulfate II biosynthesis, precursor 10 + UDP  (Golgi apparatus)
   Genes: B4GALT1 or B4GALT2 or B4GALT5 or B4GALT3

48. HMR_7452, EC 2.8.2.17, 2.8.2.21
   keratan sulfate II biosynthesis, precursor 10 + PAPS => H+ + keratan sulfate II (core 2-linked) + PAP  (Golgi apparatus)
   Genes: CHST3

49. HMR_7471
   core 4 + 2 UDP-galactose => 2 H+ + keratan sulfate II (core 4-linked), biosynthesis, precursor 1 + 2 UDP  (Golgi apparatus)
   Genes: B4GALT1 or B4GALT2 or B4GALT5 or B4GALT3

50. HMR_7472, EC 2.4.99.4
   CMP-N-acetylneuraminate + keratan sulfate II (core 4-linked), biosynthesis, precursor 1 => CMP + H+ + keratan sulfate II (core 4-linked), biosynthesis, precursor 2  (Golgi apparatus)
   Genes: ST3GAL1 or ST3GAL4 or ST3GAL2

51. HMR_7473
   keratan sulfate II (core 4-linked), biosynthesis, precursor 2 + UDP-N-acetylglucosamine => H+ + keratan sulfate II (core 4-linked), biosynthesis, precursor 3 + UDP  (Golgi apparatus)
   Genes: B3GNT2 or B4GAT1 or QTGAL or B3GNT3

52. HMR_7474
   keratan sulfate II (core 4-linked), biosynthesis, precursor 3 + UDP-galactose => H+ + keratan sulfate II (core 4-linked), biosynthesis, precursor 4 + UDP  (Golgi apparatus)
   Genes: B4GALT1 or B4GALT2 or B4GALT5 or B4GALT3

53. HMR_7475
   keratan sulfate II (core 4-linked), biosynthesis, precursor 4 + UDP-N-acetylglucosamine => H+ + keratan sulfate II (core 4-linked), biosynthesis, precursor 5 + UDP  (Golgi apparatus)
   Genes: B3GNT2 or B4GAT1 or QTGAL or B3GNT3

54. HMR_7476, EC 2.8.2.-
   keratan sulfate II (core 4-linked), biosynthesis, precursor 5 + PAPS => H+ + keratan sulfate II (core 4-linked), biosynthesis, precursor 6 + PAP  (Golgi apparatus)
   Genes: CHST5

55. HMR_7477
   keratan sulfate II (core 4-linked), biosynthesis, precursor 6 + UDP-galactose => H+ + keratan sulfate II (core 4-linked), biosynthesis, precursor 7 + UDP  (Golgi apparatus)
   Genes: B4GALT1 or B4GALT2 or B4GALT5 or B4GALT3

56. HMR_7478
   keratan sulfate II (core 4-linked), biosynthesis, precursor 7 + UDP-N-acetylglucosamine => H+ + keratan sulfate II (core 4-linked), biosynthesis, precursor 8 + UDP  (Golgi apparatus)
   Genes: B3GNT2 or B4GAT1 or QTGAL or B3GNT3

57. HMR_7479, EC 2.8.2.-
   keratan sulfate II (core 4-linked), biosynthesis, precursor 8 + PAPS => H+ + keratan sulfate II (core 4-linked), biosynthesis, precursor 9 + PAP  (Golgi apparatus)
   Genes: CHST5

58. HMR_7480
   keratan sulfate II (core 4-linked), biosynthesis, precursor 9 + UDP-galactose => H+ + keratan sulfate II (core 4-linked), biosynthesis, precursor 10 + UDP  (Golgi apparatus)
   Genes: B4GALT1 or B4GALT2 or B4GALT5 or B4GALT3

59. HMR_7481, EC 2.8.2.17, 2.8.2.21
   keratan sulfate II (core 4-linked), biosynthesis, precursor 10 + PAPS => H+ + keratan sulfate II (core 4-linked) + PAP  (Golgi apparatus)
   Genes: CHST3

Subsystem: Keratan sulfate biosynthesis